892_or_mb1_mdr_rdr_dp_mb2_lib_bz_fix (JorgeAEP/JorgeEspejel_MasterThesis): Phenylalanine metabolism
Organism: an organism or community that the file does not name
4 reactions and 5 genes.
The model file names no subsystems; reactions are grouped by the subsystem or pathway that their identifiers have in BiGG, VMH, KEGG or MetaCyc, so a group may be only a fragment of its pathway.

1. D Amino acid dehydrogenase  phe D (PHET)
   FAD + H2O + D-phenylalanine => FADH2 + Ammonium + Phenylpyruvate  (cytosol)
   Genes: OIDAAP_00532

2. Phenylpyruvate:oxygen oxidoreductase (hydroxylating,decarboxylating) (PPOR), EC 1.13.11.27
   O2 + Phenylpyruvate => 2-Hydroxyphenylacetate + CO2  (cytosol)
   Genes: OIDAAP_03937 or OIDAAP_04975

3. L-Phenylalanine carboxy-lyase (PHYCBOXL), EC 4.1.1.28, 4.1.1.53
   H+ + L-Phenylalanine => CO2 + Phenethylamine  (cytosol)
   Genes: OIDAAP_00245

4. Phenethylamine oxidase (PEAMNO), EC 1.4.3.21, 1.4.3.22, 1.4.3.4, 1.4.3.6
   H2O + O2 + Phenethylamine => Hydrogen peroxide + Ammonium + Phenylacetaldehyde  (cytosol)
   Genes: OIDAAP_01481

Genes: OIDAAP_01481, OIDAAP_00532, OIDAAP_00245, OIDAAP_03937, OIDAAP_04975